One subsystem of AGORA2 Clostridium sp Marseille P299, a genome-scale metabolic model of Clostridium sp Marseille P299, version 2.01: 18 reactions and 3 genes.

1. Hydrolysis of L-alanyl-L-aspartate, EC 3.4.11.23
   L-alanyl-L-aspartate + H2O <-> L-alanine + L-aspartate  (cytosol)
   Genes: (BN4220_RS01960 or BN4220_RS05365) or BN4220_RS14235

2. Hydrolysis of L-alanyl-L-glutamine, EC 3.4.11.23
   L-alanyl-L-glutamine + H2O <-> L-alanine + L-glutamine  (cytosol)
   Genes: (BN4220_RS01960 or BN4220_RS05365) or BN4220_RS14235

3. Hydrolysis of L-alanyl-L-glutamate, EC 3.4.11.23
   L-alanyl-L-glutamate + H2O <-> L-alanine + L-glutamate  (cytosol)
   Genes: (BN4220_RS05365 or BN4220_RS01960) or BN4220_RS14235

4. Hydrolysis of L-alanylglycine, EC 3.4.11.23
   L-alanylglycine + H2O <-> L-alanine + Glycine  (cytosol)
   Genes: (BN4220_RS05365 or BN4220_RS01960) or BN4220_RS14235

5. Hydrolysis of L-alanyl-L-histidine, EC 3.4.11.23
   L-alanyl-L-histidine + H2O <-> L-alanine + L-histidine  (cytosol)
   Genes: (BN4220_RS05365 or BN4220_RS01960) or BN4220_RS14235

6. Hydrolysis of L-alanyl-L-leucine, EC 3.4.11.23
   L-alanyl-L-leucine + H2O <-> L-alanine + L-leucine  (cytosol)
   Genes: (BN4220_RS05365 or BN4220_RS01960) or BN4220_RS14235

7. Hydrolysis of L-alanyl-L-threonine, EC 3.4.11.23
   L-alanyl-L-threonine + H2O <-> L-alanine + L-threonine  (cytosol)
   Genes: (BN4220_RS05365 or BN4220_RS01960) or BN4220_RS14235

8. Hydrolysis of L-methionyl-L-alanine, EC 3.4.11.23
   H2O + L-methionyl-L-alanine <-> L-alanine + L-methionine  (cytosol)
   Genes: (BN4220_RS01960 or BN4220_RS05365) or BN4220_RS14235

9. Hydrolysis of Glycyl-L-methionine, EC 3.4.11.23
   Glycyl-L-methionine + H2O <-> Glycine + L-methionine  (cytosol)
   Genes: (BN4220_RS01960 or BN4220_RS05365) or BN4220_RS14235

10. Hydrolysis of Glycyl-L-asparagine, EC 3.4.11.23
   Glycyl-L-asparagine + H2O <-> L-asparagine + Glycine  (cytosol)
   Genes: (BN4220_RS05365 or BN4220_RS01960) or BN4220_RS14235

11. Hydrolysis of Glycyl-L-aspartate, EC 3.4.11.23
   Glycyl-L-aspartate + H2O <-> L-aspartate + Glycine  (cytosol)
   Genes: (BN4220_RS01960 or BN4220_RS05365) or BN4220_RS14235

12. Hydrolysis of Glycyl-L-glutamine, EC 3.4.11.23
   Glycyl-L-glutamine + H2O <-> L-glutamine + Glycine  (cytosol)
   Genes: (BN4220_RS05365 or BN4220_RS01960) or BN4220_RS14235

13. Hydrolysis of Glycyl-L-glutamate, EC 3.4.11.23
   Glycyl-L-glutamate + H2O <-> L-glutamate + Glycine  (cytosol)
   Genes: (BN4220_RS05365 or BN4220_RS01960) or BN4220_RS14235

14. Hydrolysis of Glycylleucine, EC 3.4.11.2
   Glycylleucine + H2O <-> Glycine + L-leucine  (cytosol)
   Genes: (BN4220_RS05365 or BN4220_RS01960) or BN4220_RS14235

15. Hydrolysis of Glycylphenylalanine, EC 3.4.11.2
   Glycylphenylalanine + H2O <-> Glycine + L-phenylalanine  (cytosol)
   Genes: (BN4220_RS05365 or BN4220_RS01960) or BN4220_RS14235

16. Hydrolysis of Prolylglycine, EC 3.4.13.18
   Glycylproline + H2O <-> Glycine + L-proline  (cytosol)
   Genes: (BN4220_RS05365 or BN4220_RS01960) or BN4220_RS14235

17. Hydrolysis of Glycyl-L-tyrosine, EC 3.4.11.23
   Glycyl-L-tyrosine + H2O <-> Glycine + L-tyrosine  (cytosol)
   Genes: (BN4220_RS01960 or BN4220_RS05365) or BN4220_RS14235

18. Gly-Cys aminopeptidase
   Gly-Cys + H2O -> L-cysteine + Glycine  (cytosol)
   Genes: (BN4220_RS01960 or BN4220_RS05365) or BN4220_RS14235

Genes: BN4220_RS01960, BN4220_RS05365, BN4220_RS14235

Subsystem: Peptide metabolism